One subsystem of AGORA2 Streptococcus mutans A9, a genome-scale metabolic model of Streptococcus mutans A9, version 2.01: 4 reactions and 3 genes.

reaction | equation | compartment | EC | gene rule | PMID
Dimethylallyltranstransferase | Dimethylallyl diphosphate + Isopentenyl diphosphate -> Geranyl diphosphate + Diphosphate | cytosol | 2.5.1.1 | unknown genes and SMU54_RS04715 and unknown gene | -
Geranyltranstransferase | Geranyl diphosphate + Isopentenyl diphosphate -> Farnesyl diphosphate + Diphosphate | cytosol | 2.5.1.10 | (unknown gene and SMU54_RS04715 and unknown genes or SMU54_RS04715 | -
Farnesyltranstransferase (Trans, Trans, Cis-Geranylgeranyl Diphosphate-Generating) | Farnesyl diphosphate + Isopentenyl diphosphate -> Diphosphate + trans,trans,cis-Geranylgeranyl diphosphate | cytosol | 2.5.1.- | SMU54_RS01160 | -
Squalene epoxidase (nad[c]) | H+ + NADH + O2 + squalene -> (S)-2,3-epoxysqualene + H2O + NAD+ | cytosol | - | WP_002263434.1 | -

Subsystem: Cholesterol metabolism